Cofactor and Prosthetic Group Biosynthesis in Pseudomonas putida KT2440
Subsystem of lb-wt_transition_phaseContext_Model (extrevaro/e-merlin), a genome-scale metabolic model of Pseudomonas putida KT2440. It holds 126 reactions and 123 genes.
The model file names no subsystems; reactions are grouped by the subsystem or pathway that their identifiers have in BiGG, VMH, KEGG or MetaCyc, so a group may be only a fragment of its pathway.

reaction | equation | compartment | EC | gene rule | PMID
Acyl-carrier protein synthase | Apoprotein + CoA → Acyl carrier protein + H+ + Adenosine 3',5'-bisphosphate | cytosol | 2.7.8.7 | PP_1183 | -
4-amino-2-methyl-5-phosphomethylpyrimidine synthetase | 5-amino-1-(5-phospho-D-ribosyl)imidazole + H2O + NAD+ → 4-Amino-2-methyl-5-phosphomethylpyrimidine + 2 Formate + 3 H+ + NADH | cytosol | - | PP_4922 | -
Phosphomethylpyrimidine kinase | 4-Amino-2-methyl-5-phosphomethylpyrimidine + ATP C10H12N5O13P3 → 2-Methyl-4-amino-5-hydroxymethylpyrimidine diphosphate + ADP C10H12N5O10P2 | cytosol | 2.7.4.7 | PP_4782 | -
Thiamine-phosphate diphosphorylase | 2-Methyl-4-amino-5-hydroxymethylpyrimidine diphosphate + 4-Methyl-5-(2-phosphoethyl)-thiazole + H+ → Diphosphate + Thiamin monophosphate | cytosol | 2.5.1.3 | PP_4783 | -
Thiamine-phosphate kinase | ATP C10H12N5O13P3 + Thiamin monophosphate → ADP C10H12N5O10P2 + Thiamine diphosphate | cytosol | 2.7.4.16 | PP_0519 | -
L-aspartate oxidase | L-Aspartate + Ubiquinone-8 → H+ + Iminoaspartate + Ubiquinol-8 | cytosol | - | PP_1426 | -
Quinolinate synthase | Dihydroxyacetone phosphate + Iminoaspartate → 2 H2O + Phosphate + Quinolinate | cytosol | 2.5.1.72 | PP_1231 | -
L-aspartate oxidase | L-Aspartate + Fumarate → H+ + Iminoaspartate + Succinate | cytosol | 1.5.99 | PP_1426 | -
L-aspartate oxidase | L-Aspartate + O2 → H+ + Hydrogen peroxide + Iminoaspartate | cytosol | 1.4.3.16 | PP_1426 | -
Cobinamide adenyltransferase | ATP C10H12N5O13P3 + Cobinamide + H+ ⇌ Adenosyl cobinamide + Inorganic triphosphate | cytosol | 2.5.1.17 | PP_1672 | -
Cob(I)alamin adenosyltransferase | ATP C10H12N5O13P3 + Cob(I)alamin + H+ ⇌ Adenosylcobalamin + Inorganic triphosphate | cytosol | 2.5.1.17 | PP_1672 | -
Formaldehyde dehydrogenase | Hydroxymethylglutathione + NAD+ ⇌ S-Formylglutathione + H+ + NADH | cytosol | 1.1.1, 1.1.1.284 | PP_1616 | -
S-Formylglutathione hydralase | S-Formylglutathione + H2O → Formate + H+ + Reduced glutathione | cytosol | 3.1.2.12 | PP_1617 | -
Glutathione oxidoreductase | H+ + Oxidized glutathione + NADPH ⇌ 2 Reduced glutathione + NADP+ | cytosol | 1.8.1.7 | PP_3819 | -
GDP diphosphokinase | ATP C10H12N5O13P3 + GDP C10H12N5O11P2 → AMP C10H12N5O7P + H+ + Guanosine 3',5'-bis(diphosphate) | cytosol | 2.7.6.5 | PP_1656 or PP_5302 | -
Glutathione hydralase (periplasmic) | Reduced glutathione + H2O → Cys Gly C5H10N2O3S + L-Glutamate | periplasm | 3.4.19, 3.4.19.13 | PP_3535 or PP_4659 | -
Glutathione synthetase | ATP C10H12N5O13P3 + Gamma-L-Glutamyl-L-cysteine + Glycine → ADP C10H12N5O10P2 + H+ + Reduced glutathione + Phosphate | cytosol | 6.3.2.3 | PP_4993 | -
GTP cyclohydrolase I | GTP C10H12N5O14P3 + H2O → 2-Amino-4-hydroxy-6-(erythro-1,2,3-trihydroxypropyl)dihydropteridine triphosphate + Formate + H+ | cytosol | 3.5.4.16 | PP_1823 or PP_2512 or PP_3324 | -
Dihydroneopterin triphosphate pyrophosphatase | 2-Amino-4-hydroxy-6-(erythro-1,2,3-trihydroxypropyl)dihydropteridine triphosphate + H2O → Dihydroneopterin monophosphate + H+ + Diphosphate | cytosol | 3.6.1.67 | - | -
Dihydroneopterin monophosphate dephosphorylase | Dihydroneopterin monophosphate + H2O → Dihydroneopterin + Phosphate | cytosol | 3.6.1, 3.6.1.- | - | -
Dihydroneopterin epimerase | Dihydroneopterin ⇌ Dihydromonapterin | cytosol | - | PP_0392 | -
Dihydromonapterin reductase | Dihydromonapterin + H+ + NADPH → NADP+ + Tetrahydromonapterin | cytosol | - | PP_4632 | -
GTP cyclohydrolase II (25drapp) | GTP C10H12N5O14P3 + 3 H2O → 2,5-Diamino-6-(ribosylamino)-4-(3H)-pyrimidinone 5'-phosphate + Formate + 2 H+ + Diphosphate | cytosol | 3.5.4.25 | PP_0516 or PP_0522 or PP_3813 | -
Diaminohydroxyphosphoribosylaminopryrimidine deaminase (25drapp) | 2,5-Diamino-6-(ribosylamino)-4-(3H)-pyrimidinone 5'-phosphate + H+ + H2O → 5-Amino-6-(5'-phosphoribosylamino)uracil + Ammonium | cytosol | 3.5.4.26 | PP_0514 | -
5-amino-6-(5-phosphoribosylamino)uracil reductase | 5-Amino-6-(5'-phosphoribosylamino)uracil + H+ + NADPH → 5-Amino-6-(5'-phosphoribitylamino)uracil + NADP+ | cytosol | 1.1.1.193 | PP_0514 | -
Pyrimidine phosphatase | 5-Amino-6-(5'-phosphoribitylamino)uracil + H2O → 4-(1-D-Ribitylamino)-5-aminouracil + Phosphate | cytosol | 3.1.3.-, 3.1.3.104 | - | -
Riboflavin synthase | 4-(1-D-Ribitylamino)-5-aminouracil + 3,4-dihydroxy-2-butanone 4-phosphate → 6,7-Dimethyl-8-(1-D-ribityl)lumazine + 2 H2O + Phosphate | cytosol | 2.5.1.78, 2.5.1.9 | PP_0515 or PP_2916 | -
Riboflavin synthase | 2 6,7-Dimethyl-8-(1-D-ribityl)lumazine → 4-(1-D-Ribitylamino)-5-aminouracil + Riboflavin C17H20N4O6 | cytosol | 2.5.1.9 | PP_0517 | -
Riboflavin kinase | ATP C10H12N5O13P3 + Riboflavin C17H20N4O6 → ADP C10H12N5O10P2 + FMN C17H19N4O9P + H+ | cytosol | 2.7.1.26 | PP_0602 | -
FMN adenylyltransferase | ATP C10H12N5O13P3 + FMN C17H19N4O9P + H+ → FAD + Diphosphate | cytosol | 2.7.7.2 | PP_0602 | -
FMN reductase | FMN C17H19N4O9P + H+ + NADH → Reduced FMN + NAD+ | cytosol | 1.5.1.-, 1.5.1.36, 1.5.1.39 | PP_2764 or PP_4646 | -
GTP diphosphokinase | ATP C10H12N5O13P3 + GTP C10H12N5O14P3 → AMP C10H12N5O7P + Guanosine 3'-diphosphate 5'-triphosphate + H+ | cytosol | 2.7.6.5 | PP_1656 | -
ISC [4Fe-4S] Transfer | 4 H+ + IscU with bound [4Fe-4S] cluster → [4Fe-4S] iron-sulfur cluster + IscU scaffold protein | cytosol | - | PP_0843 and PP_0844 | -
Lipoate synthase | [4Fe-4S] iron-sulfur cluster + 2 S-Adenosyl-L-methionine + H+ + NAD+ + Octanoate (protein bound) → [2Fe-2S] iron-sulfur cluster + 2 5'-Deoxyadenosine + 2 Fe2+ + Lipoate (protein bound) + 2 L-Methionine + NADH | cytosol | - | PP_4800 | -
Biotin synthase | [2Fe-2S] iron-sulfur cluster + S-Adenosyl-L-methionine + Dethiobiotin → [2Fe-1S] desulfurated iron-sulfur cluster + Biotin + 5'-Deoxyadenosine + H+ + L-Methionine | cytosol | - | PP_0362 | -
ISC [2Fe-2S] regeneration | [2Fe-1S] desulfurated iron-sulfur cluster + IscS with bound sulfur + IscU scaffold protein → 4 H+ + IscS sulfur acceptor protein + IscU with bound [2Fe-2S] cluster | cytosol | - | (PP_0842 and PP_0843) or (PP_0843 and PP_2435) | -
ISC Cysteine desulfuration | L-Cysteine + IscS sulfur acceptor protein → L-Alanine + IscS with bound sulfur | cytosol | - | PP_0842 or PP_2435 | -
8-amino-7-oxononanoate synthase | L-Alanine + Pimeloyl-[acyl-carrier protein] → 8-Amino-7-oxononanoate + Acyl carrier protein + CO2 | cytosol | 2.3.1.47 | PP_0363 | -
Adenosylmethionine-8-amino-7-oxononanoate transaminase | 8-Amino-7-oxononanoate + S-Adenosyl-L-methionine ⇌ S-Adenosyl-4-methylthio-2-oxobutanoate + 7,8-Diaminononanoate | cytosol | 2.6.1.62 | PP_4984 | -
Dethiobiotin synthase | ATP C10H12N5O13P3 + CO2 + 7,8-Diaminononanoate → ADP C10H12N5O10P2 + Dethiobiotin + 3 H+ + Phosphate | cytosol | 6.3.3.3 | PP_0366 | -
MoaD sulfuration (nadh, assumed) | IscS with bound sulfur + MoaD Protein with bound AMP + NADH → AMP C10H12N5O7P + IscS sulfur acceptor protein + MoaD Protein with thiocarboxylate + NAD+ | cytosol | - | (PP_0842 and PP_1293) or (PP_1293 and PP_2435) | -
Molybdopterin synthase | Cyclic pyranopterin monophosphate + Copper + 2 MoaD Protein with thiocarboxylate → 5 H+ + 2 MoaD Protein with carboxylate + Molybdopterin | cytosol | - | PP_1293 and PP_1294 | -
Molybdopterin synthase sulfurylase | ATP C10H12N5O13P3 + H+ + MoaD Protein with carboxylate → MoaD Protein with bound AMP + Diphosphate | cytosol | - | PP_0735 | -
Molybdopterin adenylyltransferase | ATP C10H12N5O13P3 + H+ + Molybdopterin → Adenylated molybdopterin + Diphosphate | cytosol | 2.7.7.75 | PP_2122 or PP_4600 | -
Molybdenum cofactor synthase | 2 H+ + Molybdate + Adenylated molybdopterin → AMP C10H12N5O7P + Copper + H2O + Molybdenum cofactor | cytosol | - | PP_2123 | -
Molybdopterin guanine dinucleotide synthase | H+ + GTP C10H12N5O14P3 + Molybdenum cofactor → Molybdopterin guanine dinucleotide + Diphosphate | cytosol | - | PP_3457 | -
Bis-molybdenum cofactor synthase | Molybdenum cofactor + Adenylated molybdopterin → AMP C10H12N5O7P + Bis-molybdenum cofactor + Copper | cytosol | - | PP_2123 | -
Bis-molybdopterin guanine dinucleotide synthase (single GDP) | Bis-molybdenum cofactor + H+ + GTP C10H12N5O14P3 → Bis-molybdopterin mono-guanine dinucleotide + Diphosphate | cytosol | - | PP_3457 | -
Bis-molybdopterin guanine dinucleotide synthase | Bis-molybdopterin mono-guanine dinucleotide + H+ + GTP C10H12N5O14P3 → Bis-molybdopterin guanine dinucleotide + Diphosphate | cytosol | - | PP_3457 | -
Tungsten pterin cofactor synthase | 2 H+ + Adenylated molybdopterin + Tungstate → AMP C10H12N5O7P + Copper + H2O + Tungsten binding cofactor | cytosol | - | PP_2123 | -
Tungsten bispterin cofactor synthase | Adenylated molybdopterin + Tungsten binding cofactor → AMP C10H12N5O7P + Tungsten bispterin cofactor + Copper | cytosol | - | PP_2123 | -
Tungsten bispterin guanine dinucleotide synthase (single GDP) | Tungsten bispterin cofactor + H+ + GTP C10H12N5O14P3 → Tungsten bispterin cofactor mono-guanine dinucleotide + Diphosphate | cytosol | - | PP_3457 | -
Tungsten bispterin guanine dinucleotide synthase | Tungsten bispterin cofactor mono-guanine dinucleotide + H+ + GTP C10H12N5O14P3 → Tungsten bispterin cofactor guanine dinucleotide + Diphosphate | cytosol | - | PP_3457 | -
ISC [2Fe-2S] Transfer | 4 H+ + IscU with bound [2Fe-2S] cluster → [2Fe-2S] iron-sulfur cluster + IscU scaffold protein | cytosol | - | PP_0843 and PP_0844 | -
5'-deoxyadenosine nuclosidase | 5'-Deoxyadenosine + H2O → 5'-deoxyribose + Adenine | cytosol | - | - | -
Ferrochelatase | Fe2+ + Protoporphyrin → 2 H+ + Protoheme C34H30FeN4O4 | cytosol | 4.99.1.1 | PP_0744 | -
Heme O synthase | Farnesyl diphosphate + H2O + Protoheme C34H30FeN4O4 → Heme O C49H56FeN4O5 + Diphosphate | cytosol | 2.5.1.- | PP_0110 or PP_0816 | -
Sirohydrochlorin ferrochelatase | Fe2+ + Sirohydrochlorin → 3 H+ + Siroheme C42H36FeN4O16 | cytosol | 4.99.1.4 | PP_3999 | -
Lipoyl(octanoyl) transferase | H+ + Octanoyl-ACP (n-C8:0ACP) → Acyl carrier protein + Octanoate (protein bound) | cytosol | - | PP_4801 | -
Malonyl-CoA methyltransferase | S-Adenosyl-L-methionine + Malonyl CoA C24H33N7O19P3S → S-Adenosyl-L-homocysteine + Malonyl-CoA methyl ester | cytosol | - | PP_0365 | -
3-Oxo-glutaryl-[ACP] methyl ester synthase | H+ + Malonyl-CoA methyl ester + Malonyl-[acyl-carrier protein] → CO2 + CoA + 3-Oxo-glutaryl-[acyl-carrier protein] methyl ester | cytosol | - | PP_4379 or PP_4545 | -
3-Oxo-glutaryl-[ACP] methyl ester reductase | H+ + NADPH + 3-Oxo-glutaryl-[acyl-carrier protein] methyl ester → 3-Hydroxyglutaryl-[acyl-carrier protein] methyl ester + NADP+ | cytosol | - | PP_1914 | -
3-Oxo-glutaryl-[ACP] methyl ester dehydratase | 3-Hydroxyglutaryl-[acyl-carrier protein] methyl ester → Enoylglutaryl-[acyl-carrier protein] methyl ester + H2O | cytosol | 4.2.1.59 | PP_1602 | -
Enoylglutaryl-[ACP] methyl ester reductase | Enoylglutaryl-[acyl-carrier protein] methyl ester + H+ + NADPH → Glutaryl-[acyl-carrier protein] methyl ester + NADP+ | cytosol | 1.3.1.10 | - | -
3-Oxo-pimeloyl-[ACP] methyl ester synthase | H+ + Glutaryl-[acyl-carrier protein] methyl ester + Malonyl-[acyl-carrier protein] → Acyl carrier protein + CO2 + 3-Oxo-pimeloyl-[acyl-carrier protein] methyl ester | cytosol | - | PP_4175 | -
3-Oxo-pimeloyl-[ACP] methyl ester reductase | H+ + NADPH + 3-Oxo-pimeloyl-[acyl-carrier protein] methyl ester → 3-Hydroxypimeloyl-[acyl-carrier protein] methyl ester + NADP+ | cytosol | - | PP_1914 | -
3-Oxo-pimeloyl-[ACP] methyl ester dehydratase | 3-Hydroxypimeloyl-[acyl-carrier protein] methyl ester → Enoylpimeloyl-[acyl-carrier protein] methyl ester + H2O | cytosol | 4.2.1.59 | PP_1602 | -
Enoylpimeloyl-[ACP] methyl ester reductase | Enoylpimeloyl-[acyl-carrier protein] methyl ester + H+ + NADPH → NADP+ + Pimeloyl-[acyl-carrier protein] methyl ester | cytosol | 1.3.1.10 | - | -
Pimeloyl-[ACP] methyl ester esterase | H2O + Pimeloyl-[acyl-carrier protein] methyl ester → Methanol + Pimeloyl-[acyl-carrier protein] | cytosol | 3.1.1.85 | PP_0364 | -
2C-methyl-D-erythritol 2,4 cyclodiphosphate dehydratase | 2-C-methyl-D-erythritol 2,4-cyclodiphosphate + 2 Flavodoxin reduced + H+ → 2 Flavodoxin semi oxidized + 1-hydroxy-2-methyl-2-(E)-butenyl 4-diphosphate + H2O | cytosol | - | PP_0853 and PP_1625 | -
1-hydroxy-2-methyl-2-(E)-butenyl 4-diphosphate reductase (dmpp) | H+ + 1-hydroxy-2-methyl-2-(E)-butenyl 4-diphosphate + NADH → Dimethylallyl diphosphate + H2O + NAD+ | cytosol | 1.17.1.2 | PP_0606 | -
Dimethylallyltranstransferase | Dimethylallyl diphosphate + Isopentenyl diphosphate → Geranyl diphosphate + Diphosphate | cytosol | 2.5.1.1 | PP_0528 | -
Geranyltranstransferase | Isopentenyl diphosphate + Geranyl diphosphate → Farnesyl diphosphate + Diphosphate | cytosol | 2.5.1.10 | PP_0528 | -
Octaprenyl pyrophosphate synthase | Farnesyl diphosphate + 5 Isopentenyl diphosphate → All-trans-Octaprenyl diphosphate + 5 Diphosphate | cytosol | 2.5.1.90 | PP_0687 | -
Hydroxybenzoate octaprenyltransferase | 4-Hydroxybenzoate + All-trans-Octaprenyl diphosphate → 3-Octaprenyl-4-hydroxybenzoate + Diphosphate | cytosol | 2.5.1.39 | PP_5318 | -
Octaprenyl-hydroxybenzoate decarboxylase | 3-Octaprenyl-4-hydroxybenzoate + H+ → 2-Octaprenylphenol + CO2 | cytosol | 4.1.1.98 | PP_0548 or PP_5213 | -
2-Octaprenylphenol hydroxylase | 2-Octaprenylphenol + 0.5 O2 → 2-Octaprenyl-6-hydroxyphenol | cytosol | - | PP_5013 | -
2-octaprenyl-6-hydroxyphenol methylase | 2-Octaprenyl-6-hydroxyphenol + S-Adenosyl-L-methionine → 2-Octaprenyl-6-methoxyphenol + S-Adenosyl-L-homocysteine + H+ | cytosol | 2.1.1.222 | PP_1765 | -
2-octaprenyl-6-methoxyphenol hydroxylase | 2-Octaprenyl-6-methoxyphenol + 0.5 O2 → 2-Octaprenyl-6-methoxy-1,4-benzoquinol | cytosol | - | PP_5199 | -
2-Octaprenyl-6-methoxy-benzoquinol methylase | 2-Octaprenyl-6-methoxy-1,4-benzoquinol + S-Adenosyl-L-methionine → 2-Octaprenyl-3-methyl-6-methoxy- 1,4-benzoquinol + S-Adenosyl-L-homocysteine + H+ | cytosol | 2.1.1.201 | PP_5011 | -
2-Octaprenyl-3-methyl-6-methoxy-1,4-benzoquinol hydroxylase | 2-Octaprenyl-3-methyl-6-methoxy- 1,4-benzoquinol + 0.5 O2 → 2-Octaprenyl-3-methyl-5-hydroxy-6-methoxy-1,4-benzoquinol | cytosol | - | PP_0427 or PP_5197 | -
3-Dimethylubiquinonol 3-methyltransferase | 2-Octaprenyl-3-methyl-5-hydroxy-6-methoxy-1,4-benzoquinol + S-Adenosyl-L-methionine → S-Adenosyl-L-homocysteine + H+ + Ubiquinol-8 | cytosol | 2.1.1.64 | PP_1765 | -
Undecaprenyl diphosphate synthase | Farnesyl diphosphate + 8 Isopentenyl diphosphate → 8 Diphosphate + Undecaprenyl diphosphate | cytosol | 2.5.1, 2.5.1.31, 2.5.1. | PP_1595 | -
Isopentenyl-diphosphate D-isomerase | Isopentenyl diphosphate ⇌ Dimethylallyl diphosphate | cytosol | 5.3.3.2 | PP_0565 | -
1-hydroxy-2-methyl-2-(E)-butenyl 4-diphosphate reductase (ipdp) | H+ + 1-hydroxy-2-methyl-2-(E)-butenyl 4-diphosphate + NADH → Isopentenyl diphosphate + H2O + NAD+ | cytosol | 1.17.1.2 | PP_0606 | -
NAD diphosphatase | H2O + NAD+ → AMP C10H12N5O7P + 2 H+ + NMN C11H14N2O8P | cytosol | 3.6.1.22, 3.6.1.9 | PP_4029 | -
NMN nucleosidase | H2O + NMN C11H14N2O8P → H+ + Nicotinamide + Alpha-D-Ribose 5-phosphate | cytosol | 3.2.2.14 | PP_2460 | -
NAD kinase | ATP C10H12N5O13P3 + NAD+ → ADP C10H12N5O10P2 + H+ + NADP+ | cytosol | 2.7.1.23 | PP_2012 | -
NAD synthase (nh3) | ATP C10H12N5O13P3 + Deamino-NAD+ + Ammonium → AMP C10H12N5O7P + H+ + NAD+ + Diphosphate | cytosol | 6.3.1.5, 6.3.5.1 | PP_4869 | -
Nicotinic acid mononucleotide pyrophosphorylase | ATP C10H12N5O13P3 + H2O + Nicotinate + 5-Phospho-alpha-D-ribose 1-diphosphate → ADP C10H12N5O10P2 + Nicotinate D-ribonucleotide + Phosphate + Diphosphate | cytosol | 6.3.4.21 | PP_4868 | -
Pyridoxamine kinase | ATP C10H12N5O13P3 + Pyridoxamine → ADP C10H12N5O10P2 + H+ + Pyridoxamine 5'-phosphate | cytosol | 2.7.1.35 | PP_5357 | -
Pyridoxal kinase | ATP C10H12N5O13P3 + Pyridoxal → ADP C10H12N5O10P2 + H+ + Pyridoxal 5'-phosphate | cytosol | 2.7.1.35 | PP_5357 | -
Pyridoxine kinase | ATP C10H12N5O13P3 + Pyridoxine → ADP C10H12N5O10P2 + H+ + Pyridoxine 5'-phosphate | cytosol | 2.7.1.35 | PP_5357 | -
Pyridoxine 5'-phosphate oxidase | O2 + Pyridoxine 5'-phosphate → Hydrogen peroxide + Pyridoxal 5'-phosphate | cytosol | 1.4.3.5 | PP_1129 | -
4-amino-4-deoxychorismate synthase | Chorismate + L-Glutamine → 4-amino-4-deoxychorismate + L-Glutamate | cytosol | 2.6.1.85 | PP_2329 | -
4-aminobenzoate synthase | 4-amino-4-deoxychorismate → 4-Aminobenzoate + H+ + Pyruvate | cytosol | 4.1.3.38 | PP_1917 | -
1-deoxy-D-xylulose 5-phosphate synthase | Glyceraldehyde 3-phosphate + H+ + Pyruvate → CO2 + 1-deoxy-D-xylulose 5-phosphate | cytosol | 2.2.1.7 | PP_0527 | -
Pyridoxine 5'-phosphate synthase | 1-deoxy-D-xylulose 5-phosphate + NAD+ + O-Phospho-4-hydroxy-L-threonine → CO2 + H+ + 2 H2O + NADH + Pyridoxine 5'-phosphate + Phosphate | cytosol | - | PP_0402 and PP_1436 | -
Thiazole phosphate synthesis | ATP C10H12N5O13P3 + L-Cysteine + 1-deoxy-D-xylulose 5-phosphate + L-Tyrosine → 4-Hydroxy-benzyl alcohol + 4-Methyl-5-(2-phosphoethyl)-thiazole + L-Alanine + AMP C10H12N5O7P + CO2 + H+ + H2O + Diphosphate | cytosol | - | (PP_0842 and PP_5045 and PP_5104 and PP_5105) or (PP_2435 and PP_5045 and PP_5104 and PP_5105) | -
1-deoxy-D-xylulose reductoisomerase | 1-deoxy-D-xylulose 5-phosphate + H+ + NADPH → 2-C-methyl-D-erythritol 4-phosphate + NADP+ | cytosol | 1.1.1.267 | PP_1597 | -
2-C-methyl-D-erythritol 4-phosphate cytidylyltransferase | 2-C-methyl-D-erythritol 4-phosphate + CTP C9H12N3O14P3 + H+ → 4-(cytidine 5'-diphospho)-2-C-methyl-D-erythritol + Diphosphate | cytosol | 2.7.7.60 | PP_1614 | -
4-(cytidine 5'-diphospho)-2-C-methyl-D-erythritol kinase | 4-(cytidine 5'-diphospho)-2-C-methyl-D-erythritol + ATP C10H12N5O13P3 → 2-phospho-4-(cytidine 5'-diphospho)-2-C-methyl-D-erythritol + ADP C10H12N5O10P2 + H+ | cytosol | 2.7.1.148 | PP_0723 | -
Dihydrofolate synthase | ATP C10H12N5O13P3 + Dihydropteroate + L-Glutamate → ADP C10H12N5O10P2 + 7,8-Dihydrofolate + H+ + Phosphate | cytosol | 6.3.2.12, 6.3.2.17 | PP_1997 | -
Dihydrofolate reductase | 7,8-Dihydrofolate + H+ + NADPH ⇌ NADP+ + 5,6,7,8-Tetrahydrofolate | cytosol | 1.5.1.3 | PP_5132 | -
Glutamyl-tRNA synthetase | ATP C10H12N5O13P3 + L-Glutamate + TRNA (Glu) → AMP C10H12N5O7P + L-Glutamyl-tRNA(Glu) + Diphosphate | cytosol | 6.1.1, 6.1.1.17, 6.1.1.24 | PP_1977 | -
Glutamyl-tRNA reductase | L-Glutamyl-tRNA(Glu) + H+ + NADPH → L-Glutamate 1-semialdehyde + NADP+ + TRNA (Glu) | cytosol | 1.2.1.70 | PP_0732 | -
Glutamate-1-semialdehyde aminotransferase | L-Glutamate 1-semialdehyde ⇌ 5-Amino-4-oxopentanoate | cytosol | 5.4.3.8 | PP_4784 | -
Porphobilinogen synthase | 2 5-Amino-4-oxopentanoate → H+ + 2 H2O + Porphobilinogen | cytosol | 4.2.1.24 | PP_2913 or PP_3322 | -
Hydroxymethylbilane synthase | H2O + 4 Porphobilinogen → Hydroxymethylbilane + 4 Ammonium | cytosol | 2.5.1.61, 4.3.1.8 | PP_0186 | -
Uroporphyrinogen-III synthase | Hydroxymethylbilane → H2O + Uroporphyrinogen III | cytosol | 4.2.1.75 | PP_0187 | -
Uroporphyrinogen methyltransferase | 2 S-Adenosyl-L-methionine + Uroporphyrinogen III → 2 S-Adenosyl-L-homocysteine + Dihydrosirohydrochlorin + H+ | cytosol | 2.1.1.107 | PP_0188 or PP_2090 or PP_3999 | -
Sirohydrochlorin dehydrogenase (NAD) | Dihydrosirohydrochlorin + NAD+ → H+ + NADH + Sirohydrochlorin | cytosol | 1.3.1.76 | PP_3999 | -
O-Phospho-4-hydroxy-L-threonine:2-oxoglutarate aminotransferase | L-Glutamate + 2-Oxo-3-hydroxy-4-phosphobutanoate ⇌ 2-Oxoglutarate + O-Phospho-4-hydroxy-L-threonine | cytosol | 2.6.1.52 | PP_1768 | -
4-Hydroxy-L-threonine synthase | H2O + O-Phospho-4-hydroxy-L-threonine → 4-Hydroxy-L-threonine + Phosphate | cytosol | 4.2.3, 4.2.3.1 | PP_0662 or PP_1471 | -
Cyclic pyranopterin monophosphate synthase | GTP C10H12N5O14P3 + H2O → Cyclic pyranopterin monophosphate + Diphosphate | cytosol | 4.1.99.18 | (PP_1292 and PP_1969) or (PP_1292 and PP_2482) or (PP_1292 and PP_4597) | -
Coproporphyrinogen oxidase (O2 required) | Coproporphyrinogen III + 2 H+ + O2 → 2 CO2 + 2 H2O + Protoporphyrinogen IX | cytosol | 1.3.3.3 | PP_0073 | -
Protoporphyrinogen oxidase (aerobic) | 1.5 O2 + Protoporphyrinogen IX → 3 H2O + Protoporphyrin | cytosol | 1.3.3.4 | PP_0189 | -
3,4-Dihydroxy-2-butanone-4-phosphate synthase | D-Ribulose 5-phosphate → 3,4-dihydroxy-2-butanone 4-phosphate + Formate + H+ | cytosol | 4.1.99.12 | PP_0516 or PP_0530 or PP_3813 | -
Dephospho-CoA kinase | ATP C10H12N5O13P3 + Dephospho-CoA → ADP C10H12N5O10P2 + CoA + H+ | cytosol | 2.7.1.24 | PP_0631 | -
2-dehydropantoate 2-reductase | 2-Dehydropantoate + H+ + NADPH → NADP+ + (R)-Pantoate | cytosol | 1.1.1.169 | PP_1351 or PP_2325 or PP_2998 | -
Pantothenate synthase | ATP C10H12N5O13P3 + Beta-Alanine + (R)-Pantoate → AMP C10H12N5O7P + H+ + (R)-Pantothenate + Diphosphate | cytosol | 6.3.2.1 | PP_4700 | -
Pantothenate kinase | ATP C10H12N5O13P3 + (R)-Pantothenate → D-4'-Phosphopantothenate + ADP C10H12N5O10P2 + H+ | cytosol | 2.7.1.33 | PP_0438 | -
Phosphopantothenate-cysteine ligase | D-4'-Phosphopantothenate + L-Cysteine + CTP C9H12N3O14P3 → N-((R)-4-Phosphopantothenoyl)-L-cysteine + CMP C9H12N3O8P + H+ + Diphosphate | cytosol | 6.3.2.5 | PP_5285 | -
Phosphopantothenoylcysteine decarboxylase | N-((R)-4-Phosphopantothenoyl)-L-cysteine + H+ → CO2 + Pantetheine 4'-phosphate | cytosol | 4.1.1.36 | PP_5285 | -
Erythrose 4-phosphate dehydrogenase | D-Erythrose 4-phosphate + H2O + NAD+ ⇌ 4-Phospho-D-erythronate + 2 H+ + NADH | cytosol | 1.2.1.72 | PP_4964 | -
Erythronate 4-phosphate (4per) dehydrogenase | 4-Phospho-D-erythronate + NAD+ ⇌ H+ + NADH + 2-Oxo-3-hydroxy-4-phosphobutanoate | cytosol | 1.1.1.290 | PP_2117 | -

Genes: PP_1183, PP_4984, PP_4922, PP_0363, PP_0514, PP_1426, PP_1672, PP_0723, PP_5132, PP_1997, PP_4632, PP_0392, PP_0528, PP_0606, PP_1765, PP_1616, PP_0744, PP_0602, PP_2764, PP_4646, PP_4784, PP_1656, PP_5302, PP_0732, PP_1977, PP_3819, PP_3535, PP_4659, PP_4993, PP_1823, PP_2512, PP_3324, PP_0516, PP_0522, PP_3813, PP_5318, PP_0110, PP_0816, PP_0186, PP_0842, PP_0843, PP_2435, PP_0844, PP_0565, PP_4801, PP_4800, PP_0365, PP_0853, PP_1625, PP_1614, PP_1293, PP_2123, PP_3457, PP_2122, PP_4600, PP_1294, PP_0735, PP_4029, PP_2012, PP_4869, PP_4868, PP_2460, PP_0687, PP_1602, PP_1914, PP_4379, PP_4545, PP_1768, PP_4700, PP_5011, PP_0427, PP_5197, PP_5199, PP_0548, PP_5213, PP_5013, PP_4175, PP_1129, PP_0402, PP_1436, PP_2117, PP_0364, PP_4782, PP_0438, PP_2913, PP_3322, PP_5285, PP_0189, PP_5357, PP_1231, PP_0515, PP_2916, PP_0517, PP_1617, PP_3999, PP_5045, PP_5104, PP_5105, PP_0519, PP_4783, PP_1595, PP_0188, PP_2090, PP_0187, PP_1917, PP_2329, PP_0362, PP_1292, PP_1969, PP_2482, PP_4597, PP_0073, PP_0530, PP_0366, PP_0631, PP_1351, PP_2325, PP_2998, PP_1597, PP_0527, PP_4964, PP_0662, PP_1471